GCA_003697165.2 (dienerlab/2026_strain_course): 2-oxoglutarate decarboxylation to succinyl-CoA
Organism: an organism or community that the file does not name
13 reactions and 11 genes.

reaction | equation | compartment | EC | gene rule | PMID
pyruvate:NAD+ 2-oxidoreductase (CoA-acetylating) | Pyruvate + NAD + CoA → CO2 + NADH + Acetyl-CoA | cytosol | 1.2.1.104 | CP033092_2_3654 | -
glycine synthase | NAD + Glycine + Tetrahydrofolate → CO2 + NH3 + NADH + 5-10-Methylenetetrahydrofolate | cytosol | 1.4.1.27 | CP033092_2_895 | -
Dihydrolipoamide:NAD+ oxidoreductase | NAD + Dihydrolipoamide ⇌ H+ + NADH + Lipoamide | cytosol | 1.8.1.4 | CP033092_2_213 or CP033092_2_3484 or CP033092_2_3652 or CP033092_2_4220 or CP033092_2_4319 | -
2-oxoglutarate:[dihydrolipoyllysine-residue succinyltransferase]-lipoyllysine 2-oxidoreductase (decarboxylating, acceptor-succinylating) | H+ + 2-Oxoglutarate + Lipoamide → CO2 + S-Succinyldihydrolipoamide | cytosol | 1.2.4.2 | CP033092_2_3128 or CP033092_2_4222 | -
succinyl-CoA:enzyme N6-(dihydrolipoyl)lysine S-succinyltransferase | Succinyl-CoA + Dihydrolipoamide ⇌ CoA + S-Succinyldihydrolipoamide | cytosol | 2.3.1.61 | CP033092_2_3127 or CP033092_2_4221 | -
3-Carboxy-1-hydroxypropyl-ThPP:lipoamde | 3-Carboxy-1-hydroxypropyl-ThPP + Lipoamide ⇌ TPP + S-Succinyldihydrolipoamide | cytosol | 1.2.4.2 | CP033092_2_3128 or CP033092_2_4222 | -
2-Oxoglutarate:Thiamin diphosphate 2-oxidoreductase(decarboxylating | H+ + TPP + 2-Oxoglutarate → CO2 + 3-Carboxy-1-hydroxypropyl-ThPP | cytosol | 1.2.4.2 | CP033092_2_3128 or CP033092_2_4222 | -
2-Oxoadipate:lipoamde 2-oxidoreductase(decarboxylating and | H+ + Lipoamide + 2-Oxoadipate → CO2 + S-Glutaryldihydrolipoamide | cytosol | 1.2.4.2 | CP033092_2_3128 or CP033092_2_4222 | -
Glutaryl-CoA:dihydrolipoamide S-succinyltransferase | Dihydrolipoamide + Glutaryl-CoA ⇌ H+ + CoA + S-Glutaryldihydrolipoamide | cytosol | 2.3.1.61 | CP033092_2_3127 or CP033092_2_4221 | -
2-oxoadipate dehydrogenase complex | H+ + NAD + CoA + 2-Oxoadipate → CO2 + NADH + Glutaryl-CoA | cytosol | 1.2.4.2 | CP033092_2_213 or CP033092_2_3127 or CP033092_2_3128 or CP033092_2_3484 or CP033092_2_3652 or CP033092_2_4220 or CP033092_2_4221 or CP033092_2_4222 or CP033092_2_4319 | -
dihydrolipoylprotein:NAD+ oxidoreductase | NAD + Dihydrolipolprotein ⇌ H+ + NADH + Lipoylprotein | cytosol | 1.8.1.4 | CP033092_2_213 or CP033092_2_3484 or CP033092_2_3652 or CP033092_2_4220 or CP033092_2_4319 | -
2-Oxoglutarate dehydrogenase complex | NAD + 2-Oxoglutarate + CoA → CO2 + NADH + Succinyl-CoA | cytosol | 1.2.4.2 | CP033092_2_213 or CP033092_2_3127 or CP033092_2_3128 or CP033092_2_3484 or CP033092_2_3652 or CP033092_2_4220 or CP033092_2_4221 or CP033092_2_4222 or CP033092_2_4319 | -
enzyme N6-(dihydrolipoyl)lysine:NAD+ oxidoreductase | NAD + Dihydrolipoamide-E ⇌ H+ + NADH + Enzyme N6-(lipoyl)lysine | cytosol | 1.8.1.4 | CP033092_2_213 or CP033092_2_3484 or CP033092_2_3652 or CP033092_2_4220 or CP033092_2_4319 | -